Porphyrin and chlorophyll metabolism in Cutibacterium acnes
Subsystem of 1747.94 (emmamglass/PATHGENN), a genome-scale metabolic model of Cutibacterium acnes. It holds 40 reactions and 52 genes.
The model file names no subsystems; reactions are grouped by the subsystem or pathway that their identifiers have in BiGG, VMH, KEGG or MetaCyc, so a group may be only a fragment of its pathway.
Gene identifiers with a prefix, such as pad:TIIST44_06920, appear to be sequence matches in KEGG and can belong to other species.

1. S-Adenosyl-L-Methionine:1-Precorrin-6Y C5,15-Methyltransferase (C-12-Decarboxylating), EC 2.1.1.132
   Precorrin 6B + 2 S-Adenosyl-L-methionine ⇌ Precorrin 8 + CO2 + 2 S-Adenosyl-homocysteine + 2 H+  (cytosol)
   Genes: pad:TIIST44_06920

2. S-Adenosyl-L-methionine:precorrin-4 C20-methyltransferase, EC 2.1.1.130
   Precorrin 2 + S-Adenosyl-L-methionine ⇌ Precorrin 3A + S-Adenosyl-homocysteine + H+  (cytosol)
   Genes: pad:TIIST44_06840

3. S-adenosyl-L-methionine:cobalt-factor-II C20-methyltransferase, EC 2.1.1.151
   Cobalt-precorrin 2 + S-Adenosyl-L-methionine ⇌ Cobalt-factor III + S-Adenosyl-homocysteine + H+  (cytosol)
   Genes: pad:TIIST44_06840

4. S-adenosyl-L-methionine:precorrin-4 C11 methyltransferase, EC 2.1.1.133
   Precorrin 4 + S-Adenosyl-L-methionine ⇌ Precorrin 5 + S-Adenosyl-homocysteine + H+  (cytosol)
   Genes: pad:TIIST44_06845

5. Precorrin-4 C11-Methyltransferase, EC 2.1.1.133
   Cobalt-precorrin 4 + S-Adenosyl-L-methionine ⇌ Cobalt-precorrin 5 + S-Adenosyl-homocysteine  (cytosol)
   Genes: pad:TIIST44_06845

6. S-Adenosyl-L-Methionine:Cobalt-Precorrin-5B (C1)-Methyltransferase, EC 2.1.1.195
   Cobalt-precorrin 5B + S-Adenosyl-L-methionine ⇌ S-Adenosyl-homocysteine + H+ + Cobalt-precorrin 6  (cytosol)
   Genes: pth:PTH_0951 or fpa:FPR_29210 or fpr:FP2_02770

7. Uroporphyrinogen Methyltransferase, EC 2.1.1.107
   2 S-Adenosyl-L-methionine + UroporphyrinogenIII ⇌ 2 S-Adenosyl-homocysteine + H+ + Precorrin 2  (cytosol)
   Genes: pad:TIIST44_06310 or fll:EI427_04130 or pad:TIIST44_06935

8. S-Adenosyl-L-methionine:precorrin-3B C17-methyltransferase, EC 2.1.1.131
   Precorrin 3B + S-Adenosyl-L-methionine ⇌ Precorrin 4 + S-Adenosyl-homocysteine + 2 H+  (cytosol)
   Genes: cacn:RN83_02590

9. precorrin-3B C17-methyltransferase, EC 2.1.1.131
   Cobalt-precorrin 3 + S-Adenosyl-L-methionine ⇌ Cobalt-precorrin 4 + S-Adenosyl-homocysteine + H+  (cytosol)
   Genes: cacn:RN83_02590

10. Precorrin 5 <=> Precorrin 6X, EC 2.1.1.152
   H2O + S-Adenosyl-L-methionine + Precorrin 5 ⇌ S-Adenosyl-homocysteine + Acetate + 2 H+ + Precorrin 6A  (cytosol)
   Genes: pad:TIIST44_02385

11. precorrin-6Y:NADP+ oxidoreductase, EC 1.3.1.54
   NADP + Precorrin 6B ⇌ Precorrin 6A + NADPH + H+  (cytosol)
   Genes: pad:TIIST44_06940

12. precorrin-6A reductase, EC 1.3.1.54
   Cobalt-precorrin 6 + NADPH + 2 H+ ⇌ Cobalt-precorrin 6B + NADP  (cytosol)
   Genes: pad:TIIST44_06940

13. Cobalt-Precorrin5A Hydrolase, EC 3.7.1.12
   H2O + Cobalt-precorrin 5 ⇌ H+ + Acetaldehyde + Cobalt-precorrin 5B  (cytosol)
   Genes: cacn:RN83_02590

14. Precorrin 8X 11,12-methylmutase, EC 5.4.1.2, 5.4.99.61
   3 H+ + Precorrin 8 ⇌ Hydrogenobyrinate  (cytosol)
   Genes: pad:TIIST44_06890

15. rxn06887, EC 6.3.5.9
   2 H2O + 2 ATP + 2 L-Glutamine + Hydrogenobyrinate ⇌ 2 ADP + 2 Phosphate + 2 L-Glutamate + 2 H+ + Hydrogenobyrinate diamide  (cytosol)
   Genes: pad:TIIST44_06930

16. adenosylcobyric acid synthase (glutamine-hydrolysing), EC 6.3.5.10
   Adenosyl cobyrinate diamide + 4 H2O + 4 ATP + 4 L-Glutamine ⇌ Adenosylcobyric acid + 4 ADP + 4 Phosphate + 4 L-Glutamate + 4 H+  (cytosol)
   Genes: pad:TIIST44_06835 or sal:Sala_2756

17. Cobyrinate:L-Glutamine Amido-Ligase (Adp-Forming), EC 6.3.5.11
   2 H2O + 2 ATP + 2 L-Glutamine + Cobyrinate ⇌ 2 ADP + 2 Phosphate + 2 L-Glutamate + 2 H+ + Cob(II)yrinate diamide  (cytosol)
   Genes: pad:TIIST44_06930

18. Hydrogenobyrinic-Acid-A,C-Diamide:Cobalt Cobalt-Ligase (Adp-Forming), EC 6.6.1.2
   Co2+ + Hydrogenobyrinate diamide + H2O + ATP ⇌ Cob(II)yrinate diamide + ADP + Phosphate + 5 H+  (cytosol)
   Genes: pad:TIIST44_05150 or cacn:RN83_04525 or pra:PALO_10095

19. Adenosylcobinamide-Phosphate Synthase, EC 6.3.1.10
   (R)-1-Aminopropan-2-yl phosphate + ATP + Adenosylcobyric acid ⇌ Adenosyl cobinamide phosphate + ADP + Phosphate + H+  (cytosol)
   Genes: pad:TIIST44_06830

20. adenosylcobyric acid:(R)-1-aminopropan-2-ol ligase (ADP-forming), EC 6.3.1.10
   1-Aminopropan-2-ol + ATP + Adenosylcobyric acid ⇌ Adenosyl cobinamide + ADP + Phosphate + H+  (cytosol)
   Genes: pad:TIIST44_06830

21. ATP:cobinamide Cobeta-adenosyltransferase, EC 2.5.1.17
   Cobinamide + ATP ⇌ Triphosphate + Adenosyl cobinamide  (cytosol)
   Genes: pad:TIIST44_06925 or pad:TIIST44_08430

22. ATP:cob(I)yrinic acid-a,c-diamide Cobeta-adenosyltransferase, EC 2.5.1.17
   Cob(I)yrinate diamide + ATP ⇌ Adenosyl cobyrinate diamide + Triphosphate  (cytosol)
   Genes: pad:TIIST44_06925 or pad:TIIST44_08430

23. Atp:Cob(I)Alamin Co-Beta-Adenosyltransferase, EC 2.5.1.17
   Cbl + ATP ⇌ Calomide + Triphosphate  (cytosol)
   Genes: pad:TIIST44_06925 or pad:TIIST44_08430

24. Cobs, EC 2.7.8.26
   Adenosylcobinamide-GDP + alpha-Ribazole ⇌ Calomide + H+ + GMP  (cytosol)
   Genes: pad:TIIST44_06950

25. CobT, EC 2.4.2.21
   Dimethylbenzimidazole + Nicotinate ribonucleotide ⇌ H+ + Niacin + alpha-Ribazole 5'-phosphate  (cytosol)
   Genes: bpl:BURPS1106A_1037 or bpsa:BBU_1201 or pad:TIIST44_09875 or pad:TIIST44_06945

26. alpha-ribazole 5-phosphate phosphatase, EC 3.1.3.73
   alpha-Ribazole 5'-phosphate + H2O → alpha-Ribazole + Phosphate  (cytosol)
   Genes: mhas:MHAS_01469 or tsm:ASU32_15100

27. (S)-4-Amino-5-oxopentanoate 4,5-aminomutase, EC 5.4.3.8
   L-Glutamate1-semialdehyde ⇌ 5-Aminolevulinate  (cytosol)
   Genes: ckp:ckrop_1905 or pad:TIIST44_06205

28. 5-Aminolevulinate hydro-lyase(adding 5-aminolevulinate and, EC 4.2.1.24
   2 5-Aminolevulinate → Porphobilinogen + 2 H2O + H+  (cytosol)
   Genes: pad:TIIST44_06210

29. (4-[2-carboxyethyl]-3-[carboxymethyl]pyrrol-2-yl)methyltransferase (hydrolysing), EC 2.5.1.61, 4.3.1.8
   H2O + 4 Porphobilinogen → 4 NH3 + Hydroxymethylbilane  (cytosol)
   Genes: cacn:RN83_01995

30. Hydroxymethylbilane hydro-lyase(cyclizing), EC 4.2.1.75
   Hydroxymethylbilane ⇌ UroporphyrinogenIII + H2O  (cytosol)
   Genes: pad:TIIST44_06215 or pad:TIIST44_06310

31. Uroporphyrinogen Iii Decarboxylase, EC 4.1.1.37
   4 H+ + UroporphyrinogenIII → 4 CO2 + CoproporphyrinogenIII  (cytosol)
   Genes: pad:TIIST44_06230

32. Coproporphyrinogen-Iii:S-Adenosyl-L-Methionine Oxidoreductase(Decarboxylating), EC 1.3.98.3, 1.3.99.22
   2 S-Adenosyl-L-methionine + CoproporphyrinogenIII ⇌ 2 CO2 + 2 L-Methionine + ProtoporphyrinogenIX + 2 5'-Deoxyadenosine  (cytosol)
   Genes: dca:Desca_1885

33. Protoporphyrinogen Oxidase (Ppox), EC 1.3.3.4
   3 O2 + 2 ProtoporphyrinogenIX ⇌ 6 H2O + 2 Protoporphyrin  (cytosol)
   Genes: pad:TIIST44_06225 or pad:TIIST44_03165 or masz:C9I28_14880

34. Magnesium-protoporphyrin IX chelatase, EC 6.6.1.1
   Mg + Protoporphyrin + H2O + ATP ⇌ Mg-protoporphyrin IX + ADP + Phosphate + 3 H+  (cytosol)
   Genes: cacn:RN83_04510 or pad:TIIST44_05145 or pad:TIIST44_05140 or mka:MK0192 or pad:TIIST44_10495 or mass:CR152_27465

35. FCLT, EC 4.99.1.1
   Fe2+ + Protoporphyrin ⇌ Heme + 2 H+  (cytosol)
   Genes: cacn:RN83_02015

36. Heme O Biosynthesis, EC 2.5.1.-
   H2O + Heme + Farnesyldiphosphate ⇌ hemeO + PPi + H+  (cytosol)
   Genes: pac:PPA1561

37. Ferroxidase, Iron Ii:Oxygen Oxidoreductase, EC 1.16.3.1
   O2 + 4 H+ + 4 Fe2+ ⇌ 4 fe3 + 2 H2O  (cytosol)
   Genes: opr:Ocepr_1968

38. Anaerobic Cobalt Chelatase, EC 4.99.1.3
   Sirohydrochlorin + Co2+ ⇌ 2 H+ + Cobalt-precorrin 2  (cytosol)
   Genes: pac:PPA0423 or lgo:JCM16774_2166 or kal:KALB_1452 or stsi:A4E84_09375

39. RXN-10642, EC 4.1.1.37
   UroporphyrinogenI + 4 H+ → CoproporphyrinogenI + 4 CO2  (cytosol)
   Genes: pad:TIIST44_06230

40. precorrin-8X methylmutase, EC 5.4.1.2, 5.4.99.60
   Cobalt-precorrin 8 ⇌ Cobyrinate + H+  (cytosol)
   Genes: pad:TIIST44_06890